Isolated in Homo sapiens (part 2 of 2)
Subsystem of ecModel (SysBioChalmers/EnzymeConstrained_humanModels), a genome-scale metabolic model of Homo sapiens. It holds 386 reactions and 377 genes.

184. (No96) (HMR_9577No96)
   pmet_HMR_9577 [cytosol] + 2.1368e-06 prot_P10644 [extracellular] => ADP [cytosol] + phosphoprotein [cytosol]
   Genes: PRKAR1A

185. (No97) (HMR_9577No97)
   pmet_HMR_9577 [cytosol] + 1.7361 prot_Q9H422 [extracellular] => ADP [cytosol] + phosphoprotein [cytosol]
   Genes: HIPK3

186. (No98) (HMR_9577No98)
   pmet_HMR_9577 [cytosol] + 2.8058e-05 prot_Q96RR4 [extracellular] => ADP [cytosol] + phosphoprotein [cytosol]
   Genes: CAMKK2

187. (No99) (HMR_9577No99)
   pmet_HMR_9577 [cytosol] + 0.00028345 prot_Q16539 [extracellular] => ADP [cytosol] + phosphoprotein [cytosol]
   Genes: MAPK14

188. (No100) (HMR_9577No100)
   pmet_HMR_9577 [cytosol] + 1.7361 prot_Q15208 [extracellular] => ADP [cytosol] + phosphoprotein [cytosol]
   Genes: STK38

189. (No101) (HMR_9577No101)
   pmet_HMR_9577 [cytosol] + 1.7361 prot_Q9UPZ9 [extracellular] => ADP [cytosol] + phosphoprotein [cytosol]
   Genes: CILK1

190. (No102) (HMR_9577No102)
   pmet_HMR_9577 [cytosol] + 1.7361 prot_Q13523 [extracellular] => ADP [cytosol] + phosphoprotein [cytosol]
   Genes: PRP4K

191. (No103) (HMR_9577No103)
   5.291e-05 prot_P33981 [extracellular] + pmet_HMR_9577 [cytosol] => ADP [cytosol] + phosphoprotein [cytosol]
   Genes: TTK

192. (No104) (HMR_9577No104)
   pmet_HMR_9577 [cytosol] + 2.1368e-06 prot_Q9Y5P4 [extracellular] => ADP [cytosol] + phosphoprotein [cytosol]
   Genes: CERT1

193. (No105) (HMR_9577No105)
   5.291e-05 prot_Q9HAZ1 [extracellular] + pmet_HMR_9577 [cytosol] => ADP [cytosol] + phosphoprotein [cytosol]
   Genes: CLK4

194. (No106) (HMR_9577No106)
   pmet_HMR_9577 [cytosol] + 1.7361 prot_P48729 [extracellular] => ADP [cytosol] + phosphoprotein [cytosol]
   Genes: CSNK1A1

195. (No107) (HMR_9577No107)
   pmet_HMR_9577 [cytosol] + 2.1368e-06 prot_P13861 [extracellular] => ADP [cytosol] + phosphoprotein [cytosol]
   Genes: PRKAR2A

196. (No108) (HMR_9577No108)
   pmet_HMR_9577 [cytosol] + 1.7361 prot_Q8NG66 [extracellular] => ADP [cytosol] + phosphoprotein [cytosol]
   Genes: NEK11

197. (No109) (HMR_9577No109)
   pmet_HMR_9577 [cytosol] + 1.7361 prot_Q16644 [extracellular] => ADP [cytosol] + phosphoprotein [cytosol]
   Genes: MAPKAPK3

198. (No110) (HMR_9577No110)
   pmet_HMR_9577 [cytosol] + 2.8058e-05 prot_Q13705 [extracellular] => ADP [cytosol] + phosphoprotein [cytosol]
   Genes: ACVR2B

199. (No111) (HMR_9577No111)
   pmet_HMR_9577 [cytosol] + 1.7361 prot_P51957 [extracellular] => ADP [cytosol] + phosphoprotein [cytosol]
   Genes: NEK4

200. (No112) (HMR_9577No112)
   pmet_HMR_9577 [cytosol] + 2.8058e-05 prot_Q04771 [extracellular] => ADP [cytosol] + phosphoprotein [cytosol]
   Genes: ACVR1

201. (No113) (HMR_9577No113)
   pmet_HMR_9577 [cytosol] + 5.0505e-06 prot_O75716 [extracellular] => ADP [cytosol] + phosphoprotein [cytosol]
   Genes: STK16

202. (No114) (HMR_9577No114)
   pmet_HMR_9577 [cytosol] + 1.7361 prot_Q96RG2 [extracellular] => ADP [cytosol] + phosphoprotein [cytosol]
   Genes: PASK

203. (No115) (HMR_9577No115)
   pmet_HMR_9577 [cytosol] + 1.7361 prot_O00506 [extracellular] => ADP [cytosol] + phosphoprotein [cytosol]
   Genes: STK25

204. (No116) (HMR_9577No116)
   pmet_HMR_9577 [cytosol] + 2.8058e-05 prot_O94806 [extracellular] => ADP [cytosol] + phosphoprotein [cytosol]
   Genes: PRKD3

205. (No117) (HMR_9577No117)
   pmet_HMR_9577 [cytosol] + 1.7361 prot_Q2M2I8 [extracellular] => ADP [cytosol] + phosphoprotein [cytosol]
   Genes: AAK1

206. (No118) (HMR_9577No118)
   pmet_HMR_9577 [cytosol] + 1.7361 prot_Q9Y243 [extracellular] => ADP [cytosol] + phosphoprotein [cytosol]
   Genes: AKT3

207. (No119) (HMR_9577No119)
   pmet_HMR_9577 [cytosol] + 1.7361 prot_P51955 [extracellular] => ADP [cytosol] + phosphoprotein [cytosol]
   Genes: NEK2

208. (No120) (HMR_9577No120)
   pmet_HMR_9577 [cytosol] + 1.7361 prot_Q15418 [extracellular] => ADP [cytosol] + phosphoprotein [cytosol]
   Genes: RPS6KA1

209. (No121) (HMR_9577No121)
   pmet_HMR_9577 [cytosol] + 1.7361 prot_Q15831 [extracellular] => ADP [cytosol] + phosphoprotein [cytosol]
   Genes: STK11

210. (No122) (HMR_9577No122)
   pmet_HMR_9577 [cytosol] + 1.7361 prot_O00141 [extracellular] => ADP [cytosol] + phosphoprotein [cytosol]
   Genes: SGK1

211. (No123) (HMR_9577No123)
   pmet_HMR_9577 [cytosol] + 1.7361 prot_Q9HC98 [extracellular] => ADP [cytosol] + phosphoprotein [cytosol]
   Genes: NEK6

212. (No124) (HMR_9577No124)
   pmet_HMR_9577 [cytosol] + 1.7361 prot_Q8TD19 [extracellular] => ADP [cytosol] + phosphoprotein [cytosol]
   Genes: NEK9

213. (No125) (HMR_9577No125)
   pmet_HMR_9577 [cytosol] + 1.7361 prot_Q96GX5 [extracellular] => ADP [cytosol] + phosphoprotein [cytosol]
   Genes: MASTL

214. (No126) (HMR_9577No126)
   pmet_HMR_9577 [cytosol] + 2.8058e-05 prot_P27037 [extracellular] => ADP [cytosol] + phosphoprotein [cytosol]
   Genes: ACVR2A

215. (No127) (HMR_9577No127)
   pmet_HMR_9577 [cytosol] + 1.7361 prot_O14578 [extracellular] => ADP [cytosol] + phosphoprotein [cytosol]
   Genes: CIT

216. (No128) (HMR_9577No128)
   pmet_HMR_9577 [cytosol] + 2.8058e-05 prot_Q16512 [extracellular] => ADP [cytosol] + phosphoprotein [cytosol]
   Genes: PKN1

217. (No129) (HMR_9577No129)
   pmet_HMR_9577 [cytosol] + 0.00099206 prot_P24941 [extracellular] => ADP [cytosol] + phosphoprotein [cytosol]
   Genes: CDK2

218. (No130) (HMR_9577No130)
   pmet_HMR_9577 [cytosol] + 1.7361 prot_Q9BRS2 [extracellular] => ADP [cytosol] + phosphoprotein [cytosol]
   Genes: RIOK1

219. (No131) (HMR_9577No131)
   pmet_HMR_9577 [cytosol] + 2.1368e-06 prot_P35269 [extracellular] => ADP [cytosol] + phosphoprotein [cytosol]
   Genes: GTF2F1

220. (No132) (HMR_9577No132)
   pmet_HMR_9577 [cytosol] + 1.7361 prot_Q8TDR2 [extracellular] => ADP [cytosol] + phosphoprotein [cytosol]
   Genes: STK35

221. (No133) (HMR_9577No133)
   pmet_HMR_9577 [cytosol] + 1.7361 prot_Q96J92 [extracellular] => ADP [cytosol] + phosphoprotein [cytosol]
   Genes: WNK4

222. (No134) (HMR_9577No134)
   0.003268 prot_P36507 [extracellular] + pmet_HMR_9577 [cytosol] => ADP [cytosol] + phosphoprotein [cytosol]
   Genes: MAP2K2

223. (No135) (HMR_9577No135)
   5.291e-05 prot_Q92630 [extracellular] + pmet_HMR_9577 [cytosol] => ADP [cytosol] + phosphoprotein [cytosol]
   Genes: DYRK2

224. (No136) (HMR_9577No136)
   pmet_HMR_9577 [cytosol] + 1.7361 prot_Q99640 [extracellular] => ADP [cytosol] + phosphoprotein [cytosol]
   Genes: PKMYT1

225. (No137) (HMR_9577No137)
   pmet_HMR_9577 [cytosol] + 1.7361 prot_Q9P2K8 [extracellular] => ADP [cytosol] + phosphoprotein [cytosol]
   Genes: EIF2AK4

226. (No138) (HMR_9577No138)
   pmet_HMR_9577 [cytosol] + 2.1368e-06 prot_P14314 [extracellular] => ADP [cytosol] + phosphoprotein [cytosol]
   Genes: PRKCSH

227. (No139) (HMR_9577No139)
   pmet_HMR_9577 [cytosol] + 1.7361 prot_Q9BYT3 [extracellular] => ADP [cytosol] + phosphoprotein [cytosol]
   Genes: STK33

228. (No140) (HMR_9577No140)
   pmet_HMR_9577 [cytosol] + 1.7361 prot_O96013 [extracellular] => ADP [cytosol] + phosphoprotein [cytosol]
   Genes: PAK4

229. (No141) (HMR_9577No141)
   pmet_HMR_9577 [cytosol] + 0.0010684 prot_Q02779 [extracellular] => ADP [cytosol] + phosphoprotein [cytosol]
   Genes: MAP3K10

230. (No142) (HMR_9577No142)
   pmet_HMR_9577 [cytosol] + 1.7361 prot_O95835 [extracellular] => ADP [cytosol] + phosphoprotein [cytosol]
   Genes: LATS1

231. (No143) (HMR_9577No143)
   pmet_HMR_9577 [cytosol] + 2.1368e-06 prot_O43741 [extracellular] => ADP [cytosol] + phosphoprotein [cytosol]
   Genes: PRKAB2

232. (No144) (HMR_9577No144)
   pmet_HMR_9577 [cytosol] + 1.7361 prot_Q13131 [extracellular] => ADP [cytosol] + phosphoprotein [cytosol]
   Genes: PRKAA1

233. (No145) (HMR_9577No145)
   pmet_HMR_9577 [cytosol] + 5.291e-05 prot_Q6XUX3 [extracellular] => ADP [cytosol] + phosphoprotein [cytosol]
   Genes: DSTYK

234. (No146) (HMR_9577No146)
   pmet_HMR_9577 [cytosol] + 1.7361 prot_P78368 [extracellular] => ADP [cytosol] + phosphoprotein [cytosol]
   Genes: CSNK1G2

235. (No147) (HMR_9577No147)
   pmet_HMR_9577 [cytosol] + 0.00099206 prot_P50613 [extracellular] => ADP [cytosol] + phosphoprotein [cytosol]
   Genes: CDK7

236. (No148) (HMR_9577No148)
   pmet_HMR_9577 [cytosol] + 2.1368e-06 prot_O43187 [extracellular] => ADP [cytosol] + phosphoprotein [cytosol]
   Genes: IRAK2

237. (No149) (HMR_9577No149)
   pmet_HMR_9577 [cytosol] + 2.8058e-05 prot_Q14012 [extracellular] => ADP [cytosol] + phosphoprotein [cytosol]
   Genes: CAMK1

238. (No150) (HMR_9577No150)
   pmet_HMR_9577 [cytosol] + 1.7361 prot_O75116 [extracellular] => ADP [cytosol] + phosphoprotein [cytosol]
   Genes: ROCK2

239. (No151) (HMR_9577No151)
   pmet_HMR_9577 [cytosol] + 1.7361 prot_Q9P289 [extracellular] => ADP [cytosol] + phosphoprotein [cytosol]
   Genes: STK26

240. (No152) (HMR_9577No152)
   pmet_HMR_9577 [cytosol] + 1.7361 prot_Q9H2K8 [extracellular] => ADP [cytosol] + phosphoprotein [cytosol]
   Genes: TAOK3

241. (No153) (HMR_9577No153)
   pmet_HMR_9577 [cytosol] + 1.7361 prot_P78362 [extracellular] => ADP [cytosol] + phosphoprotein [cytosol]
   Genes: SRPK2

242. (No154) (HMR_9577No154)
   pmet_HMR_9577 [cytosol] + 0.0010684 prot_O43318 [extracellular] => ADP [cytosol] + phosphoprotein [cytosol]
   Genes: MAP3K7

243. (No155) (HMR_9577No155)
   pmet_HMR_9577 [cytosol] + 0.00099206 prot_P11802 [extracellular] => ADP [cytosol] + phosphoprotein [cytosol]
   Genes: CDK4

244. (No156) (HMR_9577No156)
   pmet_HMR_9577 [cytosol] + 2.8058e-05 prot_P36896 [extracellular] => ADP [cytosol] + phosphoprotein [cytosol]
   Genes: ACVR1B

245. (No157) (HMR_9577No157)
   pmet_HMR_9577 [cytosol] + 1.7361 prot_P51956 [extracellular] => ADP [cytosol] + phosphoprotein [cytosol]
   Genes: NEK3

246. (No158) (HMR_9577No158)
   pmet_HMR_9577 [cytosol] + 1.7361 prot_Q96S38 [extracellular] => ADP [cytosol] + phosphoprotein [cytosol]
   Genes: RPS6KC1

247. (No159) (HMR_9577No159)
   pmet_HMR_9577 [cytosol] + 0.00099206 prot_P50750 [extracellular] => ADP [cytosol] + phosphoprotein [cytosol]
   Genes: CDK9

248. (No160) (HMR_9577No160)
   pmet_HMR_9577 [cytosol] + 2.1368e-06 prot_O43172 [extracellular] => ADP [cytosol] + phosphoprotein [cytosol]
   Genes: PRPF4

249. (No161) (HMR_9577No161)
   pmet_HMR_9577 [cytosol] + 1.7361 prot_P11309 [extracellular] => ADP [cytosol] + phosphoprotein [cytosol]
   Genes: PIM1

250. (No162) (HMR_9577No162)
   pmet_HMR_9577 [cytosol] + 1.7361 prot_Q13546 [extracellular] => ADP [cytosol] + phosphoprotein [cytosol]
   Genes: RIPK1

251. (No163) (HMR_9577No163)
   pmet_HMR_9577 [cytosol] + 1.7361 prot_Q96PY6 [extracellular] => ADP [cytosol] + phosphoprotein [cytosol]
   Genes: NEK1

252. (No164) (HMR_9577No164)
   0.003268 prot_Q13163 [extracellular] + pmet_HMR_9577 [cytosol] => ADP [cytosol] + phosphoprotein [cytosol]
   Genes: MAP2K5

253. (No165) (HMR_9577No165)
   pmet_HMR_9577 [cytosol] + 1.7361 prot_Q9NQU5 [extracellular] => ADP [cytosol] + phosphoprotein [cytosol]
   Genes: ENSG00000137843

254. (No166) (HMR_9577No166)
   pmet_HMR_9577 [cytosol] + 0.00099206 prot_Q96Q40 [extracellular] => ADP [cytosol] + phosphoprotein [cytosol]
   Genes: CDK15

255. (No167) (HMR_9577No167)
   pmet_HMR_9577 [cytosol] + 1.7361 prot_Q9NSY1 [extracellular] => ADP [cytosol] + phosphoprotein [cytosol]
   Genes: BMP2K

256. (No168) (HMR_9577No168)
   pmet_HMR_9577 [cytosol] + 0.0010684 prot_Q12852 [extracellular] => ADP [cytosol] + phosphoprotein [cytosol]
   Genes: MAP3K12

257. (No169) (HMR_9577No169)
   pmet_HMR_9577 [cytosol] + 1.7361 prot_Q6SA08 [extracellular] => ADP [cytosol] + phosphoprotein [cytosol]
   Genes: TSSK4

258. (No170) (HMR_9577No170)
   pmet_HMR_9577 [cytosol] + 1.7361 prot_Q6PHR2 [extracellular] => ADP [cytosol] + phosphoprotein [cytosol]
   Genes: ULK3

259. (No171) (HMR_9577No171)
   pmet_HMR_9577 [cytosol] + 1.7361 prot_O15530 [extracellular] => ADP [cytosol] + phosphoprotein [cytosol]
   Genes: PDPK1

260. (No172) (HMR_9577No172)
   pmet_HMR_9577 [cytosol] + 1.7361 prot_Q8N4C8 [extracellular] => ADP [cytosol] + phosphoprotein [cytosol]
   Genes: MINK1

261. (No173) (HMR_9577No173)
   pmet_HMR_9577 [cytosol] + 1.7361 prot_P48730 [extracellular] => ADP [cytosol] + phosphoprotein [cytosol]
   Genes: CSNK1D

262. (No174) (HMR_9577No174)
   pmet_HMR_9577 [cytosol] + 1.7361 prot_P31749 [extracellular] => ADP [cytosol] + phosphoprotein [cytosol]
   Genes: AKT1

263. (No175) (HMR_9577No175)
   pmet_HMR_9577 [cytosol] + 0.020042 prot_O00444 [extracellular] => ADP [cytosol] + phosphoprotein [cytosol]
   Genes: PLK4

264. (No176) (HMR_9577No176)
   pmet_HMR_9577 [cytosol] + 0.0010684 prot_O95382 [extracellular] => ADP [cytosol] + phosphoprotein [cytosol]
   Genes: MAP3K6

265. (No177) (HMR_9577No177)
   pmet_HMR_9577 [cytosol] + 1.4172e-05 prot_P22694 [extracellular] => ADP [cytosol] + phosphoprotein [cytosol]
   Genes: PRKACB

266. (No178) (HMR_9577No178)
   5.291e-05 prot_O43781 [extracellular] + pmet_HMR_9577 [cytosol] => ADP [cytosol] + phosphoprotein [cytosol]
   Genes: DYRK3

267. (No179) (HMR_9577No179)
   pmet_HMR_9577 [cytosol] + 0.0010684 prot_Q5TCX8 [extracellular] => ADP [cytosol] + phosphoprotein [cytosol]
   Genes: MAP3K21

268. (No180) (HMR_9577No180)
   pmet_HMR_9577 [cytosol] + 1.7361 prot_Q5VT25 [extracellular] => ADP [cytosol] + phosphoprotein [cytosol]
   Genes: CDC42BPA

269. (No181) (HMR_9577No181)
   pmet_HMR_9577 [cytosol] + 2.8058e-05 prot_Q13557 [extracellular] => ADP [cytosol] + phosphoprotein [cytosol]
   Genes: CAMK2D

270. (No182) (HMR_9577No182)
   pmet_HMR_9577 [cytosol] + 0.020042 prot_Q9NYY3 [extracellular] => ADP [cytosol] + phosphoprotein [cytosol]
   Genes: PLK2

271. (No183) (HMR_9577No183)
   pmet_HMR_9577 [cytosol] + 1.7361 prot_Q86UE8 [extracellular] => ADP [cytosol] + phosphoprotein [cytosol]
   Genes: TLK2

272. (No184) (HMR_9577No184)
   pmet_HMR_9577 [cytosol] + 1.7361 prot_O14936 [extracellular] => ADP [cytosol] + phosphoprotein [cytosol]
   Genes: CASK

273. (No185) (HMR_9577No185)
   pmet_HMR_9577 [cytosol] + 1.7361 prot_P21675 [extracellular] => ADP [cytosol] + phosphoprotein [cytosol]
   Genes: TAF1

274. (No186) (HMR_9577No186)
   pmet_HMR_9577 [cytosol] + 2.8058e-05 prot_Q13555 [extracellular] => ADP [cytosol] + phosphoprotein [cytosol]
   Genes: CAMK2G

275. (No187) (HMR_9577No187)
   pmet_HMR_9577 [cytosol] + 1.7361 prot_Q13153 [extracellular] => ADP [cytosol] + phosphoprotein [cytosol]
   Genes: PAK1

276. (No188) (HMR_9577No188)
   pmet_HMR_9577 [cytosol] + 1.7361 prot_Q13315 [extracellular] => ADP [cytosol] + phosphoprotein [cytosol]
   Genes: ATM

277. (No189) (HMR_9577No189)
   pmet_HMR_9577 [cytosol] + 1.7361 prot_O14757 [extracellular] => ADP [cytosol] + phosphoprotein [cytosol]
   Genes: CHEK1

278. (No190) (HMR_9577No190)
   pmet_HMR_9577 [cytosol] + 1.7361 prot_Q9UL54 [extracellular] => ADP [cytosol] + phosphoprotein [cytosol]
   Genes: TAOK2

279. (No191) (HMR_9577No191)
   pmet_HMR_9577 [cytosol] + 1.7361 prot_Q9NRM7 [extracellular] => ADP [cytosol] + phosphoprotein [cytosol]
   Genes: LATS2

280. (No192) (HMR_9577No192)
   pmet_HMR_9577 [cytosol] + 1.7361 prot_Q9Y6M4 [extracellular] => ADP [cytosol] + phosphoprotein [cytosol]
   Genes: CSNK1G3

281. (No193) (HMR_9577No193)
   pmet_HMR_9577 [cytosol] + 1.7361 prot_Q8TDX7 [extracellular] => ADP [cytosol] + phosphoprotein [cytosol]
   Genes: NEK7

282. (No194) (HMR_9577No194)
   pmet_HMR_9577 [cytosol] + 1.7361 prot_Q8TAS1 [extracellular] => ADP [cytosol] + phosphoprotein [cytosol]
   Genes: UHMK1

283. (No195) (HMR_9577No195)
   pmet_HMR_9577 [cytosol] + 2.8058e-05 prot_Q16566 [extracellular] => ADP [cytosol] + phosphoprotein [cytosol]
   Genes: CAMK4

284. (No196) (HMR_9577No196)
   pmet_HMR_9577 [cytosol] + 2.8058e-05 prot_P17252 [extracellular] => ADP [cytosol] + phosphoprotein [cytosol]
   Genes: PRKCA

285. (No197) (HMR_9577No197)
   pmet_HMR_9577 [cytosol] + 1.7361 prot_Q38SD2 [extracellular] => ADP [cytosol] + phosphoprotein [cytosol]
   Genes: LRRK1

286. (No198) (HMR_9577No198)
   pmet_HMR_9577 [cytosol] + 1.7361 prot_Q9UKE5 [extracellular] => ADP [cytosol] + phosphoprotein [cytosol]
   Genes: TNIK

287. (No199) (HMR_9577No199)
   pmet_HMR_9577 [cytosol] + 0.00099206 prot_Q8IZL9 [extracellular] => ADP [cytosol] + phosphoprotein [cytosol]
   Genes: CDK20

288. (No200) (HMR_9577No200)
   pmet_HMR_9577 [cytosol] + 0.00028345 prot_O15264 [extracellular] => ADP [cytosol] + phosphoprotein [cytosol]
   Genes: MAPK13

289. (No201) (HMR_9577No201)
   pmet_HMR_9577 [cytosol] + 1.7361 prot_O60566 [extracellular] => ADP [cytosol] + phosphoprotein [cytosol]
   Genes: BUB1B

290. (No202) (HMR_9577No202)
   pmet_HMR_9577 [cytosol] + 1.7361 prot_Q96Q15 [extracellular] => ADP [cytosol] + phosphoprotein [cytosol]
   Genes: SMG1

291. (No203) (HMR_9577No203)
   5.291e-05 prot_Q13627 [extracellular] + pmet_HMR_9577 [cytosol] => ADP [cytosol] + phosphoprotein [cytosol]
   Genes: DYRK1A

292. (No204) (HMR_9577No204)
   pmet_HMR_9577 [cytosol] + 1.7361 prot_Q9BXM7 [extracellular] => ADP [cytosol] + phosphoprotein [cytosol]
   Genes: PINK1

293. (No205) (HMR_9577No205)
   pmet_HMR_9577 [cytosol] + 1.7361 prot_P11801 [extracellular] => ADP [cytosol] + phosphoprotein [cytosol]
   Genes: PSKH1

294. (No206) (HMR_9577No206)
   pmet_HMR_9577 [cytosol] + 2.8058e-05 prot_Q6P5Z2 [extracellular] => ADP [cytosol] + phosphoprotein [cytosol]
   Genes: PKN3

295. (No207) (HMR_9577No207)
   pmet_HMR_9577 [cytosol] + 1.7361 prot_Q8TDC3 [extracellular] => ADP [cytosol] + phosphoprotein [cytosol]
   Genes: BRSK1

296. (No208) (HMR_9577No208)
   pmet_HMR_9577 [cytosol] + 1.7361 prot_Q7L7X3 [extracellular] => ADP [cytosol] + phosphoprotein [cytosol]
   Genes: TAOK1

297. (No209) (HMR_9577No209)
   pmet_HMR_9577 [cytosol] + 1.7361 prot_Q9Y2K2 [extracellular] => ADP [cytosol] + phosphoprotein [cytosol]
   Genes: SIK3

298. (No210) (HMR_9577No210)
   pmet_HMR_9577 [cytosol] + 1.7361 prot_Q86SG6 [extracellular] => ADP [cytosol] + phosphoprotein [cytosol]
   Genes: NEK8

299. (No211) (HMR_9577No211)
   pmet_HMR_9577 [cytosol] + 1.7361 prot_O75676 [extracellular] => ADP [cytosol] + phosphoprotein [cytosol]
   Genes: RPS6KA4

300. (No212) (HMR_9577No212)
   pmet_HMR_9577 [cytosol] + 1.7361 prot_P54646 [extracellular] => ADP [cytosol] + phosphoprotein [cytosol]
   Genes: PRKAA2

301. (No213) (HMR_9577No213)
   pmet_HMR_9577 [cytosol] + 1.7361 prot_Q96PN8 [extracellular] => ADP [cytosol] + phosphoprotein [cytosol]
   Genes: TSSK3

302. (No214) (HMR_9577No214)
   pmet_HMR_9577 [cytosol] + 1.7361 prot_P49137 [extracellular] => ADP [cytosol] + phosphoprotein [cytosol]
   Genes: MAPKAPK2

303. (No215) (HMR_9577No215)
   pmet_HMR_9577 [cytosol] + 1.7361 prot_Q86Z02 [extracellular] => ADP [cytosol] + phosphoprotein [cytosol]
   Genes: HIPK1

304. (No216) (HMR_9577No216)
   pmet_HMR_9577 [cytosol] + 1.7361 prot_Q9NRP7 [extracellular] => ADP [cytosol] + phosphoprotein [cytosol]
   Genes: STK36

305. (No217) (HMR_9577No217)
   pmet_HMR_9577 [cytosol] + 1.7361 prot_Q9H093 [extracellular] => ADP [cytosol] + phosphoprotein [cytosol]
   Genes: NUAK2

306. (No218) (HMR_9577No218)
   pmet_HMR_9577 [cytosol] + 2.8058e-05 prot_P41743 [extracellular] => ADP [cytosol] + phosphoprotein [cytosol]
   Genes: PRKCI

307. (No219) (HMR_9577No219)
   pmet_HMR_9577 [cytosol] + 1.7361 prot_Q9NRH2 [extracellular] => ADP [cytosol] + phosphoprotein [cytosol]
   Genes: SNRK

308. (No220) (HMR_9577No220)
   pmet_HMR_9577 [cytosol] + 5.0505e-06 prot_Q05655 [extracellular] => ADP [cytosol] + phosphoprotein [cytosol]
   Genes: PRKCD

309. (No221) (HMR_9577No221)
   pmet_HMR_9577 [cytosol] + 1.7361 prot_Q9UEE5 [extracellular] => ADP [cytosol] + phosphoprotein [cytosol]
   Genes: STK17A

310. (No222) (HMR_9577No222)
   pmet_HMR_9577 [cytosol] + 1.7361 prot_Q00535 [extracellular] => ADP [cytosol] + phosphoprotein [cytosol]
   Genes: CDK5

311. (No223) (HMR_9577No223)
   pmet_HMR_9577 [cytosol] + 2.8058e-05 prot_Q14296 [extracellular] => ADP [cytosol] + phosphoprotein [cytosol]
   Genes: FASTK

312. (No224) (HMR_9577No224)
   pmet_HMR_9577 [cytosol] + 5.0505e-06 prot_Q14680 [extracellular] => ADP [cytosol] + phosphoprotein [cytosol]
   Genes: MELK

313. (No225) (HMR_9577No225)
   pmet_HMR_9577 [cytosol] + 1.7361 prot_Q86UX6 [extracellular] => ADP [cytosol] + phosphoprotein [cytosol]
   Genes: STK32C

314. (No226) (HMR_9577No226)
   pmet_HMR_9577 [cytosol] + 1.7361 prot_Q13418 [extracellular] => ADP [cytosol] + phosphoprotein [cytosol]
   Genes: ILK

315. (No227) (HMR_9577No227)
   pmet_HMR_9577 [cytosol] + 5.0505e-06 prot_P30291 [extracellular] => ADP [cytosol] + phosphoprotein [cytosol]
   Genes: WEE1

316. (No228) (HMR_9577No228)
   pmet_HMR_9577 [cytosol] + 0.00028345 prot_Q13164 [extracellular] => ADP [cytosol] + phosphoprotein [cytosol]
   Genes: MAPK7

317. (No229) (HMR_9577No229)
   pmet_HMR_9577 [cytosol] + 0.020042 prot_P53350 [extracellular] => ADP [cytosol] + phosphoprotein [cytosol]
   Genes: PLK1

318. (No230) (HMR_9577No230)
   pmet_HMR_9577 [cytosol] + 0.00099206 prot_Q9NYV4 [extracellular] => ADP [cytosol] + phosphoprotein [cytosol]
   Genes: CDK12

319. (No231) (HMR_9577No231)
   pmet_HMR_9577 [cytosol] + 1.7361 prot_O43293 [extracellular] => ADP [cytosol] + phosphoprotein [cytosol]
   Genes: DAPK3

320. (No232) (HMR_9577No232)
   pmet_HMR_9577 [cytosol] + 1.7361 prot_Q96C45 [extracellular] => ADP [cytosol] + phosphoprotein [cytosol]
   Genes: ULK4

321. (No233) (HMR_9577No233)
   pmet_HMR_9577 [cytosol] + 1.7361 prot_Q12851 [extracellular] => ADP [cytosol] + phosphoprotein [cytosol]
   Genes: MAP4K2

322. (No234) (HMR_9577No234)
   0.003268 prot_Q96KB5 [extracellular] + pmet_HMR_9577 [cytosol] => ADP [cytosol] + phosphoprotein [cytosol]
   Genes: PBK

323. (No235) (HMR_9577No235)
   pmet_HMR_9577 [cytosol] + 2.1368e-06 prot_Q8NB16 [extracellular] => ADP [cytosol] + phosphoprotein [cytosol]
   Genes: MLKL

324. (No236) (HMR_9577No236)
   0.003268 prot_Q02750 [extracellular] + pmet_HMR_9577 [cytosol] => ADP [cytosol] + phosphoprotein [cytosol]
   Genes: MAP2K1

325. (No237) (HMR_9577No237)
   pmet_HMR_9577 [cytosol] + 1.7361 prot_Q9HCP0 [extracellular] => ADP [cytosol] + phosphoprotein [cytosol]
   Genes: CSNK1G1

326. (No238) (HMR_9577No238)
   pmet_HMR_9577 [cytosol] + 1.7361 prot_O43683 [extracellular] => ADP [cytosol] + phosphoprotein [cytosol]
   Genes: BUB1

327. (No239) (HMR_9577No239)
   pmet_HMR_9577 [cytosol] + 0.0010684 prot_Q9Y2U5 [extracellular] => ADP [cytosol] + phosphoprotein [cytosol]
   Genes: MAP3K2

328. (No240) (HMR_9577No240)
   pmet_HMR_9577 [cytosol] + 1.7361 prot_Q9H0K1 [extracellular] => ADP [cytosol] + phosphoprotein [cytosol]
   Genes: SIK2

329. (No241) (HMR_9577No241)
   pmet_HMR_9577 [cytosol] + 0.00099206 prot_P06493 [extracellular] => ADP [cytosol] + phosphoprotein [cytosol]
   Genes: CDK1

330. (No242) (HMR_9577No242)
   pmet_HMR_9577 [cytosol] + 1.7361 prot_Q8N568 [extracellular] => ADP [cytosol] + phosphoprotein [cytosol]
   Genes: DCLK2

331. (No243) (HMR_9577No243)
   pmet_HMR_9577 [cytosol] + 2.8058e-05 prot_Q02156 [extracellular] => ADP [cytosol] + phosphoprotein [cytosol]
   Genes: PRKCE

332. (No244) (HMR_9577No244)
   pmet_HMR_9577 [cytosol] + 1.7361 prot_Q6DT37 [extracellular] => ADP [cytosol] + phosphoprotein [cytosol]
   Genes: CDC42BPG

333. (No245) (HMR_9577No245)
   pmet_HMR_9577 [cytosol] + 1.7361 prot_Q9NZJ5 [extracellular] => ADP [cytosol] + phosphoprotein [cytosol]
   Genes: EIF2AK3

334. (No246) (HMR_9577No246)
   pmet_HMR_9577 [cytosol] + 1.7361 prot_Q96S44 [extracellular] => ADP [cytosol] + phosphoprotein [cytosol]
   Genes: TP53RK

335. (No247) (HMR_9577No247)
   pmet_HMR_9577 [cytosol] + 1.7361 prot_O95747 [extracellular] => ADP [cytosol] + phosphoprotein [cytosol]
   Genes: OXSR1

336. (No248) (HMR_9577No248)
   pmet_HMR_9577 [cytosol] + 0.0010684 prot_Q16584 [extracellular] => ADP [cytosol] + phosphoprotein [cytosol]
   Genes: MAP3K11

337. (No249) (HMR_9577No249)
   pmet_HMR_9577 [cytosol] + 0.020042 prot_Q9H4B4 [extracellular] => ADP [cytosol] + phosphoprotein [cytosol]
   Genes: PLK3

338. (No250) (HMR_9577No250)
   pmet_HMR_9577 [cytosol] + 1.7361 prot_Q13535 [extracellular] => ADP [cytosol] + phosphoprotein [cytosol]
   Genes: ATR

339. (No251) (HMR_9577No251)
   pmet_HMR_9577 [cytosol] + 1.7361 prot_Q9UBS0 [extracellular] => ADP [cytosol] + phosphoprotein [cytosol]
   Genes: RPS6KB2

340. (No252) (HMR_9577No252)
   5.291e-05 prot_P49760 [extracellular] + pmet_HMR_9577 [cytosol] => ADP [cytosol] + phosphoprotein [cytosol]
   Genes: CLK2

341. (No253) (HMR_9577No253)
   pmet_HMR_9577 [cytosol] + 1.7361 prot_O75385 [extracellular] => ADP [cytosol] + phosphoprotein [cytosol]
   Genes: ULK1

342. (No254) (HMR_9577No254)
   pmet_HMR_9577 [cytosol] + 1.7361 prot_P51812 [extracellular] => ADP [cytosol] + phosphoprotein [cytosol]
   Genes: RPS6KA3

343. (No255) (HMR_9577No255)
   pmet_HMR_9577 [cytosol] + 1.7361 prot_Q9BXA6 [extracellular] => ADP [cytosol] + phosphoprotein [cytosol]
   Genes: TSSK6

344. (No256) (HMR_9577No256)
   pmet_HMR_9577 [cytosol] + 1.7361 prot_O75460 [extracellular] => ADP [cytosol] + phosphoprotein [cytosol]
   Genes: ERN1

345. (No257) (HMR_9577No257)
   pmet_HMR_9577 [cytosol] + 1.7361 prot_O14976 [extracellular] => ADP [cytosol] + phosphoprotein [cytosol]
   Genes: GAK

346. (No258) (HMR_9577No258)
   pmet_HMR_9577 [cytosol] + 1.7361 prot_Q96GD4 [extracellular] => ADP [cytosol] + phosphoprotein [cytosol]
   Genes: AURKB

347. (No259) (HMR_9577No259)
   5.291e-05 prot_P49761 [extracellular] + pmet_HMR_9577 [cytosol] => ADP [cytosol] + phosphoprotein [cytosol]
   Genes: CLK3

348. (No260) (HMR_9577No260)
   pmet_HMR_9577 [cytosol] + 1.7361 prot_Q13177 [extracellular] => ADP [cytosol] + phosphoprotein [cytosol]
   Genes: PAK2

349. (No261) (HMR_9577No261)
   pmet_HMR_9577 [cytosol] + 0.00028345 prot_Q8TD08 [extracellular] => ADP [cytosol] + phosphoprotein [cytosol]
   Genes: MAPK15

350. (No262) (HMR_9577No262)
   pmet_HMR_9577 [cytosol] + 1.7361 prot_P53671 [extracellular] => ADP [cytosol] + phosphoprotein [cytosol]
   Genes: LIMK2

351. (No263) (HMR_9577No263)
   pmet_HMR_9577 [cytosol] + 2.8058e-05 prot_Q8IU85 [extracellular] => ADP [cytosol] + phosphoprotein [cytosol]
   Genes: CAMK1D

352. (No264) (HMR_9577No264)
   pmet_HMR_9577 [cytosol] + 1.7361 prot_P57078 [extracellular] => ADP [cytosol] + phosphoprotein [cytosol]
   Genes: RIPK4

353. (No265) (HMR_9577No265)
   pmet_HMR_9577 [cytosol] + 1.7361 prot_Q9UHD2 [extracellular] => ADP [cytosol] + phosphoprotein [cytosol]
   Genes: TBK1

354. (No266) (HMR_9577No266)
   pmet_HMR_9577 [cytosol] + 1.7361 prot_O96017 [extracellular] => ADP [cytosol] + phosphoprotein [cytosol]
   Genes: CHEK2

355. (No267) (HMR_9577No267)
   pmet_HMR_9577 [cytosol] + 1.7361 prot_P51817 [extracellular] => ADP [cytosol] + phosphoprotein [cytosol]
   Genes: PRKX

356. (No268) (HMR_9577No268)
   pmet_HMR_9577 [cytosol] + 1.7361 prot_P51617 [extracellular] => ADP [cytosol] + phosphoprotein [cytosol]
   Genes: IRAK1

357. (No269) (HMR_9577No269)
   1.7361 prot_Q9UPE1 [extracellular] + pmet_HMR_9577 [cytosol] => ADP [cytosol] + phosphoprotein [cytosol]
   Genes: SRPK3

358. (No270) (HMR_9577No270)
   pmet_HMR_9577 [cytosol] + 0.00099206 prot_Q15131 [extracellular] => ADP [cytosol] + phosphoprotein [cytosol]
   Genes: CDK10

359. (No271) (HMR_9577No271)
   pmet_HMR_9577 [cytosol] + 0.00028345 prot_Q15759 [extracellular] => ADP [cytosol] + phosphoprotein [cytosol]
   Genes: MAPK11

360. (No272) (HMR_9577No272)
   pmet_HMR_9577 [cytosol] + 1.7361 prot_P11274 [extracellular] => ADP [cytosol] + phosphoprotein [cytosol]
   Genes: BCR

361. (No273) (HMR_9577No273)
   pmet_HMR_9577 [cytosol] + 0.00028345 prot_P53778 [extracellular] => ADP [cytosol] + phosphoprotein [cytosol]
   Genes: MAPK12

362. (No274) (HMR_9577No274)
   pmet_HMR_9577 [cytosol] + 2.1368e-06 prot_P31321 [extracellular] => ADP [cytosol] + phosphoprotein [cytosol]
   Genes: PRKAR1B

363. (No275) (HMR_9577No275)
   pmet_HMR_9577 [cytosol] + 1.7361 prot_Q99570 [extracellular] => ADP [cytosol] + phosphoprotein [cytosol]
   Genes: PIK3R4

364. (No276) (HMR_9577No276)
   pmet_HMR_9577 [cytosol] + 1.7361 prot_P53355 [extracellular] => ADP [cytosol] + phosphoprotein [cytosol]
   Genes: DAPK1

365. (No277) (HMR_9577No277)
   pmet_HMR_9577 [cytosol] + 0.0010684 prot_Q99683 [extracellular] => ADP [cytosol] + phosphoprotein [cytosol]
   Genes: MAP3K5

366. (No278) (HMR_9577No278)
   pmet_HMR_9577 [cytosol] + 1.7361 prot_Q9NWZ3 [extracellular] => ADP [cytosol] + phosphoprotein [cytosol]
   Genes: IRAK4

367. (No279) (HMR_9577No279)
   pmet_HMR_9577 [cytosol] + 1.7361 prot_Q86V86 [extracellular] => ADP [cytosol] + phosphoprotein [cytosol]
   Genes: PIM3

368. (No280) (HMR_9577No280)
   pmet_HMR_9577 [cytosol] + 1.7361 prot_Q9UKI8 [extracellular] => ADP [cytosol] + phosphoprotein [cytosol]
   Genes: TLK1

369. (No281) (HMR_9577No281)
   pmet_HMR_9577 [cytosol] + 1.7361 prot_Q9UEW8 [extracellular] => ADP [cytosol] + phosphoprotein [cytosol]
   Genes: STK39

370. (No282) (HMR_9577No282)
   pmet_HMR_9577 [cytosol] + 1.7361 prot_Q9Y5S2 [extracellular] => ADP [cytosol] + phosphoprotein [cytosol]
   Genes: CDC42BPB

371. (No283) (HMR_9577No283)
   pmet_HMR_9577 [cytosol] + 0.0010684 prot_Q99759 [extracellular] => ADP [cytosol] + phosphoprotein [cytosol]
   Genes: MAP3K3

372. (No284) (HMR_9577No284)
   pmet_HMR_9577 [cytosol] + 2.8058e-05 prot_Q13873 [extracellular] => ADP [cytosol] + phosphoprotein [cytosol]
   Genes: BMPR2

373. (No285) (HMR_9577No285)
   pmet_HMR_9577 [cytosol] + 1.7361 prot_P49842 [extracellular] => ADP [cytosol] + phosphoprotein [cytosol]
   Genes: WHR1

374. (No286) (HMR_9577No286)
   pmet_HMR_9577 [cytosol] + 2.1368e-06 prot_P67870 [extracellular] => ADP [cytosol] + phosphoprotein [cytosol]
   Genes: CSNK2B

375. (No287) (HMR_9577No287)
   pmet_HMR_9577 [cytosol] + 1.7361 prot_Q9Y2H1 [extracellular] => ADP [cytosol] + phosphoprotein [cytosol]
   Genes: STK38L

376. (No288) (HMR_9577No288)
   pmet_HMR_9577 [cytosol] + 1.7361 prot_P49674 [extracellular] => ADP [cytosol] + phosphoprotein [cytosol]
   Genes: CSNK1E

377. (No289) (HMR_9577No289)
   pmet_HMR_9577 [cytosol] + 0.00099206 prot_P21127 [extracellular] => ADP [cytosol] + phosphoprotein [cytosol]
   Genes: CDK11B

378. (No290) (HMR_9577No290)
   pmet_HMR_9577 [cytosol] + 0.00099206 prot_Q00526 [extracellular] => ADP [cytosol] + phosphoprotein [cytosol]
   Genes: CDK3

379. (No291) (HMR_9577No291)
   pmet_HMR_9577 [cytosol] + 1.7361 prot_P78527 [extracellular] => ADP [cytosol] + phosphoprotein [cytosol]
   Genes: PRKDC

380. (No292) (HMR_9577No292)
   pmet_HMR_9577 [cytosol] + 2.8058e-05 prot_Q14164 [extracellular] => ADP [cytosol] + phosphoprotein [cytosol]
   Genes: IKBKE

381. (No51) (HMR_9578No51)
   pmet_HMR_9578 [cytosol] + 1.634e-06 prot_O14595 [extracellular] => [protein] [cytosol] + Pi [cytosol]
   Genes: CTDSP2

382. (No52) (HMR_9578No52)
   pmet_HMR_9578 [cytosol] + 2.8607e-07 prot_P41236 [extracellular] => [protein] [cytosol] + Pi [cytosol]
   Genes: PPP1R2

383. (No53) (HMR_9578No53)
   pmet_HMR_9578 [cytosol] + 1.634e-06 prot_P36873 [extracellular] => [protein] [cytosol] + Pi [cytosol]
   Genes: PPP1CC

384. (No54) (HMR_9578No54)
   1.0767e-06 prot_Q4G0W2 [extracellular] + pmet_HMR_9578 [cytosol] => [protein] [cytosol] + Pi [cytosol]
   Genes: DUSP28

385. (No55) (HMR_9578No55)
   pmet_HMR_9578 [cytosol] + 1.634e-06 prot_P62140 [extracellular] => [protein] [cytosol] + Pi [cytosol]
   Genes: PPP1CB

386. (No56) (HMR_9578No56)
   pmet_HMR_9578 [cytosol] + 1.634e-06 prot_Q96HS1 [extracellular] => [protein] [cytosol] + Pi [cytosol]
   Genes: PGAM5